Pathway: Two-component system - Acinetobacter sp. NyZ410
KEGG pathway acny02020
Organism: Acinetobacter sp. NyZ410 (Prokaryotes > Bacteria > other Gammaproteobacteria > Acinetobacter)
Genes are placed on KEGG's reference pathway by orthology. The organism may not use every step.
Only part of this genome's gene assignments is listed here.
Class: Environmental Information Processing > Signal transduction

Two-component signal transduction systems enable bacteria to sense, respond, and adapt to changes in their environment or in their intracellular state. Each two-component system consists of a sensor protein-histidine kinase (HK) and a response regulator (RR). In the prototypical two-component pathway, the sensor HK phosphorylates its own conserved His residue in response to a signal(s) in the environment. Subsequently, the phosphoryl group of HK is transferred onto a specific Asp residue on the RR. The activated RR can then effect changes in cellular physiology, often by regulating gene expression. Two-component pathways thus often enable cells to sense and respond to stimuli by inducing changes in transcription.

## Interactions and regulation (reference wiring, genes placed by orthology)
  Key: -> activation, -| inhibition, => induced expression, =| repressed expression, --- binding, -+- dissociation, ..> indirect effect, -/- lost interaction, ... state change.
  Orthophosphate is linked to phoR (relation type not given)
  phoR -> phoB (phosphorylation)

## Genes
  glnD (MTO68_10400): [protein-PII] uridylyltransferase [K00990; EC 2.7.7.59]
  pilG (MTO68_19235): twitching motility two-component system response regulator PilG [K02657]
  phoR (MTO68_00535): two-component system, OmpR family, phosphate regulon sensor histidine kinase PhoR [K07636; EC 2.7.13.3]
  phoB (MTO68_00540): two-component system, OmpR family, phosphate regulon response regulator PhoB [K07657]
  ompR (MTO68_21605): two-component system, OmpR family, phosphate regulon response regulator OmpR [K07659]
  glnG (MTO68_13085): two-component system, NtrC family, nitrogen regulation response regulator GlnG [K07712]
  MTO68_19010: amino acid ABC transporter ATP-binding protein [K10004; EC 7.4.2.1]
  crp (MTO68_09640): CRP/FNR family transcriptional regulator, cyclic AMP receptor protein [K10914]
  MTO68_06050: sigma-70 family RNA polymerase sigma factor [K23514]
